Cardiolipin Biosynthesis CL(10:0/15:0/18:1(9Z)/23:1(11Z)) (PW004847)

Organism: Saccharomyces cerevisiae S288C
Source: YMDB

Reactions of these enzymes among the pathway's metabolites
1. PA(10:0/15:0) + Hydrogen Ion + Cytidine triphosphate => Pyrophosphate + CDP-DG(10:0/15:0); enzyme: Phosphatidate cytidylyltransferase (CDS1), Phosphatidate cytidylyltransferase, mitochondrial (TAM41)
2. CDP-DG(10:0/15:0) + Glycerol 3-phosphate => PGP(16:0/16:0) + Hydrogen Ion + Cytidine monophosphate; enzyme: CDP-diacylglycerol--glycerol-3-phosphate 3-phosphatidyltransferase (PGS1)
3. PGP(16:0/16:0) + water => phosphate + PG(16:0/16:0); enzyme: Phosphatidylglycerophosphatase GEP4, mitochondrial (GEP4)
4. PG(16:0/16:0) + CDP-DG(18:1(9Z)/23:1(11Z)) => Cytidine monophosphate + Hydrogen Ion + CL(10:0/15:0/18:1(9Z)/23:1(11Z)); enzyme: Cardiolipin synthase (CRD1)
5. CL(10:0/15:0/18:1(9Z)/23:1(11Z)) => 1-MLCL(0:0/10:0/15:0/18:1(9Z)); enzyme: Cld1p (N1P9W4)
6. 2-MLCL(10:0/15:0/18:1(9Z)/0:0) => CL(10:0/15:0/18:1(9Z)/23:1(11Z)); enzyme: Taz1p (N1NWI7)

Proteins
Probable 1-acyl-sn-glycerol-3-phosphate acyltransferase (SLC1, YDL052C, P33333); Glycerol-3-phosphate O-acyltransferase 1 (GPT1, YBL011W, P32784); Glycerol-3-phosphate O-acyltransferase 2 (GPT2, YKR067W, P36148); Lysophospholipid acyltransferase (ALE1, YOR175C, Q08548); CDP-diacylglycerol--glycerol-3-phosphate 3-phosphatidyltransferase (PGS1, YCL004W, P25578); Phosphatidate cytidylyltransferase (CDS1, YBR029C, P38221); Cardiolipin synthase (CRD1, YDL142C, Q07560); Lipase 5 (TGL5, YOR081C, Q12043); Lipase 4 (TGL4, YKR089C, P36165); Phosphatidylglycerophosphatase GEP4, mitochondrial (GEP4, YHR100C, P38812); Taz1p (N1NWI7); Cld1p (N1P9W4); Mitochondrial distribution and morphology protein 35 (MDM35, YKL053C-A, O60200); Mitochondrial distribution and morphology protein 10 (MDM10, YAL010C, P18409); Maintenance of mitochondrial morphology protein 1 (MMM1, YLL006W, P41800); Mitochondrial distribution and morphology protein 34 (MDM34, YGL219C, P53083); Phosphatidate cytidylyltransferase, mitochondrial (TAM41, YGR046W, P53230); Protein UPS1, mitochondrial (UPS1, YLR193C, Q05776); Lysophosphatidic acid:oleoyl-CoA acyltransferase 1 (LOA1, YPR139C, Q06508); Mitochondrial distribution and morphology protein 12 (MDM12, YOL009C, Q92328)

Metabolites
Coenzyme A; Glycerol 3-phosphate; Pyrophosphate; LPA(16:0/0:0); Cytidine triphosphate; Palmityl-CoA; Dihydroxyacetone phosphate; Cytidine monophosphate; NADPH; NADP; hexadec-2-enoyl-CoA; palmitoyl-CoA; hydron; water; phosphate; PA(16:0/16:1(9Z)); CL(10:0/15:0/18:1(9Z)/23:1(11Z)); 1-MLCL(0:0/10:0/15:0/18:1(9Z)); 2-MLCL(10:0/15:0/18:1(9Z)/0:0); CDP-DG(10:0/15:0); CDP-DG(18:1(9Z)/23:1(11Z)); PA(10:0/15:0); PGP(16:0/16:0); PG(16:0/16:0); Glycerone phosphate